Transport, periplasmatic in Escherichia coli EC1864 (part 4 of 6)
Subsystem of AGORA2 Escherichia coli EC1864, a genome-scale metabolic model of Escherichia coli EC1864, version 2.01. It holds 1142 reactions.

- glycine betaine [periplasm] + H+ [periplasm] <=> glycine betaine [cytosol] + H+ [cytosol]. Glycine betaine transport via proton symport, reversible, periplasmatic, no gene assigned.
- Glycerol 3-phosphate [extracellular space] <=> Glycerol 3-phosphate [periplasm]. Glycerol 3-phosphate diffusion extracellular to periplasm, no gene assigned.
- ATP [cytosol] + Glycerol 3-phosphate [periplasm] + H2O [cytosol] => ADP [cytosol] + Glycerol 3-phosphate [cytosol] + H+ [cytosol] + phosphate [cytosol]. sn-Glycerol 3-phosphate transport via ABC system, periplasmatic (EC 3.6.3.20), no gene assigned.
- Glycerol 3-phosphate [periplasm] + H+ [periplasm] => Glycerol 3-phosphate [cytosol] + H+ [cytosol]. glycerol-3-phosphate transport in via proton symport irreversible, periplasmatic, no gene assigned.
- Gly-Cys [extracellular space] <=> Gly-Cys [periplasm]. Gly-Cys diffusion extracellular to periplasm, no gene assigned.
- ATP [cytosol] + Gly-Cys [periplasm] + H2O [cytosol] => ADP [cytosol] + Gly-Cys [cytosol] + H+ [cytosol] + phosphate [cytosol]. Gly-Cys ABC transporter, periplasmatic, no gene assigned.
- Glycerol [extracellular space] <=> Glycerol [periplasm]. Glycerol diffusion extracellular to periplasm, no gene assigned.
- Glycerol [cytosol] <=> Glycerol [periplasm]. Glycerol Transport via Channel, periplasmatic, no gene assigned.
- Glycyl-L-glutamine [extracellular space] <=> Glycyl-L-glutamine [periplasm]. Glycyl-L-glutamine diffusion extracellular to periplasm, no gene assigned.
- ATP [cytosol] + Glycyl-L-glutamine [periplasm] + H2O [cytosol] => ADP [cytosol] + Glycyl-L-glutamine [cytosol] + H+ [cytosol] + phosphate [cytosol]. Glycyl-L-glutamine transport via ABC system, periplasmatic, no gene assigned.
- Glycyl-L-glutamate [extracellular space] <=> Glycyl-L-glutamate [periplasm]. Glycyl-L-glutamate diffusion extracellular to periplasm, no gene assigned.
- ATP [cytosol] + Glycyl-L-glutamate [periplasm] + H2O [cytosol] => ADP [cytosol] + Glycyl-L-glutamate [cytosol] + H+ [cytosol] + phosphate [cytosol]. Glycyl-L-glutamate transport via ABC system, periplasmatic, no gene assigned.
- Glycylleucine [extracellular space] <=> Glycylleucine [periplasm]. Glycylleucine diffusion extracellular to periplasm, no gene assigned.
- Glycylleucine [periplasm] + H+ [periplasm] => Glycylleucine [cytosol] + H+ [cytosol]. Transport of Glycylleucine by the Apical Pept1 Amino Acid Transporters, periplasmatic, no gene assigned.
- Glycyl-L-methionine [extracellular space] <=> Glycyl-L-methionine [periplasm]. Glycyl-L-methionine diffusion extracellular to periplasm, no gene assigned.
- ATP [cytosol] + Glycyl-L-methionine [periplasm] + H2O [cytosol] => ADP [cytosol] + Glycyl-L-methionine [cytosol] + H+ [cytosol] + phosphate [cytosol]. Glycyl-L-methionine transport via ABC system, periplasmatic, no gene assigned.
- Glycylphenylalanine [extracellular space] <=> Glycylphenylalanine [periplasm]. Glycylphenylalanine diffusion extracellular to periplasm, no gene assigned.
- ATP [cytosol] + Glycylphenylalanine [periplasm] + H2O [cytosol] => ADP [cytosol] + Glycylphenylalanine [cytosol] + H+ [cytosol] + phosphate [cytosol]. Glycyl-L-phenylalanine transport via ABC system, periplasmatic, no gene assigned.
- Glycylproline [extracellular space] <=> Glycylproline [periplasm]. Glycylproline diffusion extracellular to periplasm, no gene assigned.
- ATP [cytosol] + Glycylproline [periplasm] + H2O [cytosol] => ADP [cytosol] + Glycylproline [cytosol] + H+ [cytosol] + phosphate [cytosol]. Glycyl-L-proline transport via ABC system, periplasmatic, no gene assigned.
- Glycyl-L-tyrosine [extracellular space] <=> Glycyl-L-tyrosine [periplasm]. Glycyl-L-tyrosine diffusion extracellular to periplasm, no gene assigned.
- ATP [cytosol] + Glycyl-L-tyrosine [periplasm] + H2O [cytosol] => ADP [cytosol] + Glycyl-L-tyrosine [cytosol] + H+ [cytosol] + phosphate [cytosol]. Glycyl-L-tyrosine transport via ABC system, periplasmatic, no gene assigned.
- Glycine [extracellular space] <=> Glycine [periplasm]. Glycine diffusion extracellular to periplasm, no gene assigned.
- Glycine [periplasm] + H+ [periplasm] <=> Glycine [cytosol] + H+ [cytosol]. Glycine Reversible Transport via Proton Symport, periplasmatic, no gene assigned.
- Gemfibrozil 1-O-Beta-Glucuronide [extracellular space] <=> Gemfibrozil 1-O-Beta-Glucuronide [periplasm]. Gemfibrozil 1-O-Beta-Glucuronide diffusion extracellular to periplasm, no gene assigned.
- Gemfibrozil 1-O-Beta-Glucuronide [periplasm] + H+ [periplasm] => Gemfibrozil 1-O-Beta-Glucuronide [cytosol] + H+ [cytosol]. Glucuronate transport in via proton symport Gemfibrozil 1-O-Beta-Glucuronide, periplasmatic, no gene assigned.
- M3 Glucuronide [extracellular space] <=> M3 Glucuronide [periplasm]. M3 Glucuronide diffusion extracellular to periplasm, no gene assigned.
- M3 Glucuronide [periplasm] + H+ [periplasm] => M3 Glucuronide [cytosol] + H+ [cytosol]. Glucuronate transport in via proton symport M3 Glucuronide, periplasmatic, no gene assigned.
- Gemfibrozil M3 (Benzoic Acid Metabolite) [cytosol] => Gemfibrozil M3 (Benzoic Acid Metabolite) [periplasm]. beta-glucuronidase reaction product export Gemfibrozil M3 (Benzoic Acid Metabolite), periplasmatic, no gene assigned.
- Gemfibrozil M3 (Benzoic Acid Metabolite) [extracellular space] <=> Gemfibrozil M3 (Benzoic Acid Metabolite) [periplasm]. Gemfibrozil M3 (Benzoic Acid Metabolite) diffusion extracellular to periplasm, no gene assigned.
- M2 Glucuronide [extracellular space] <=> M2 Glucuronide [periplasm]. M2 Glucuronide diffusion extracellular to periplasm, no gene assigned.
- M2 Glucuronide [periplasm] + H+ [periplasm] => M2 Glucuronide [cytosol] + H+ [cytosol]. Glucuronate transport in via proton symport M2 Glucuronide, periplasmatic, no gene assigned.
- Gemfibrozil M2 (Benzyl Alcohol Metabolite) [cytosol] => Gemfibrozil M2 (Benzyl Alcohol Metabolite) [periplasm]. beta-glucuronidase reaction product export Gemfibrozil M2 (Benzyl Alcohol Metabolite), periplasmatic, no gene assigned.
- Gemfibrozil M2 (Benzyl Alcohol Metabolite) [extracellular space] <=> Gemfibrozil M2 (Benzyl Alcohol Metabolite) [periplasm]. Gemfibrozil M2 (Benzyl Alcohol Metabolite) diffusion extracellular to periplasm, no gene assigned.
- M1 Glucuronide [extracellular space] <=> M1 Glucuronide [periplasm]. M1 Glucuronide diffusion extracellular to periplasm, no gene assigned.
- M1 Glucuronide [periplasm] + H+ [periplasm] => M1 Glucuronide [cytosol] + H+ [cytosol]. Glucuronate transport in via proton symport M1 Glucuronide, periplasmatic, no gene assigned.
- Gemfibrozil M1 (4-Ring Hydroxylated Metabolite) [cytosol] => Gemfibrozil M1 (4-Ring Hydroxylated Metabolite) [periplasm]. beta-glucuronidase reaction product export Gemfibrozil M1 (4-Ring Hydroxylated Metabolite), periplasmatic, no gene assigned.
- Gemfibrozil M1 (4-Ring Hydroxylated Metabolite) [extracellular space] <=> Gemfibrozil M1 (4-Ring Hydroxylated Metabolite) [periplasm]. Gemfibrozil M1 (4-Ring Hydroxylated Metabolite) diffusion extracellular to periplasm, no gene assigned.
- Gemfibrozil [cytosol] => Gemfibrozil [periplasm]. beta-glucuronidase reaction product export Gemfibrozil, periplasmatic, no gene assigned.
- Gemfibrozil [extracellular space] <=> Gemfibrozil [periplasm]. Gemfibrozil diffusion extracellular to periplasm, no gene assigned.
- Guanosine [extracellular space] <=> Guanosine [periplasm]. Guanosine diffusion extracellular to periplasm, no gene assigned.
- Guanosine [periplasm] + H+ [periplasm] <=> Guanosine [cytosol] + H+ [cytosol]. Guanosine Transport in via Proton Symport Reversible, periplasmatic, no gene assigned.
- glucuronide-thiomethyl-acetaminophen conjugate [extracellular space] <=> glucuronide-thiomethyl-acetaminophen conjugate [periplasm]. glucuronide-thiomethyl-acetaminophen conjugate diffusion extracellular to periplasm, no gene assigned.
- glucuronide-thiomethyl-acetaminophen conjugate [periplasm] + H+ [periplasm] => glucuronide-thiomethyl-acetaminophen conjugate [cytosol] + H+ [cytosol]. Glucuronate transport in via proton symport glucuronide-thiomethyl-acetaminophen conjugate, periplasmatic, no gene assigned.
- H2O [extracellular space] <=> H2O [periplasm]. Water diffusion extracellular to periplasm, no gene assigned.
- H2O [periplasm] <=> H2O [cytosol]. H2O Transport via Diffusion, periplasmatic, no gene assigned.
- Hydrogen [cytosol] <=> Hydrogen [periplasm]. hydrogen transport, periplasmatic, no gene assigned.
- Hydrogen [extracellular space] <=> Hydrogen [periplasm]. Hydrogen diffusion extracellular to periplasm, no gene assigned.
- Hexadecanoate (n-C16:0) [extracellular space] <=> Hexadecanoate (n-C16:0) [periplasm]. Hexadecanoate (n-C16:0) diffusion extracellular to periplasm, no gene assigned.
- H+ [periplasm] + Hexadecanoate (n-C16:0) [periplasm] => H+ [cytosol] + Hexadecanoate (n-C16:0) [cytosol]. Hexadecanoate transport via proton symport, periplasmatic, no gene assigned.
- hexanesulfonate [extracellular space] <=> hexanesulfonate [periplasm]. hexanesulfonate diffusion extracellular to periplasm, no gene assigned.
- ATP [cytosol] + H2O [cytosol] + hexanesulfonate [periplasm] => ADP [cytosol] + H+ [cytosol] + hexanesulfonate [cytosol] + phosphate [cytosol]. hexanesulfonate transport via ABC system, periplasmatic, no gene assigned.
- ATP [cytosol] + H2O [cytosol] + Hg2+ [cytosol] => ADP [cytosol] + H+ [cytosol] + Hg2+ [periplasm] + phosphate [cytosol]. Mercury (Hg+2) ABC transporter, periplasmatic, no gene assigned.
- Hg2+ [extracellular space] <=> Hg2+ [periplasm]. Hg2+ diffusion extracellular to periplasm, no gene assigned.
- L-histidine [extracellular space] <=> L-histidine [periplasm]. L-histidine diffusion extracellular to periplasm, no gene assigned.
- L-histidine [cytosol] <=> L-histidine [periplasm]. Transport of L-Histidine by Y+ Transporter, periplasmatic, no gene assigned.
- ATP [cytosol] + H2O [cytosol] + L-histidine [periplasm] => ADP [cytosol] + H+ [cytosol] + L-histidine [cytosol] + phosphate [cytosol]. L-histidine transport via ABC system, periplasmatic (EC 3.6.3.21), no gene assigned.
- H+ [periplasm] + L-histidine [periplasm] => H+ [cytosol] + L-histidine [cytosol]. L histidine transport in via proton symport, periplasmatic, no gene assigned.
- Hesperetin 3,7-Diglucuronide [extracellular space] <=> Hesperetin 3,7-Diglucuronide [periplasm]. Hesperetin 3,7-Diglucuronide diffusion extracellular to periplasm, no gene assigned.
- H+ [periplasm] + Hesperetin 3,7-Diglucuronide [periplasm] => H+ [cytosol] + Hesperetin 3,7-Diglucuronide [cytosol]. Glucuronate transport in via proton symport Hesperetin 3 7-Diglucuronide, periplasmatic, no gene assigned.
- Hesperetin 3-O-Glucuronide 7-Sulfate [extracellular space] <=> Hesperetin 3-O-Glucuronide 7-Sulfate [periplasm]. Hesperetin 3-O-Glucuronide 7-Sulfate diffusion extracellular to periplasm, no gene assigned.
- H+ [periplasm] + Hesperetin 3-O-Glucuronide 7-Sulfate [periplasm] => H+ [cytosol] + Hesperetin 3-O-Glucuronide 7-Sulfate [cytosol]. Glucuronate transport in via proton symport Hesperetin 3-O-Glucuronide 7-Sulfate, periplasmatic, no gene assigned.
- Hesperetin 3-O-Glucuronide (Aglycone Of Hesperidin) [extracellular space] <=> Hesperetin 3-O-Glucuronide (Aglycone Of Hesperidin) [periplasm]. Hesperetin 3-O-Glucuronide (Aglycone Of Hesperidin) diffusion extracellular to periplasm, no gene assigned.
- H+ [periplasm] + Hesperetin 3-O-Glucuronide (Aglycone Of Hesperidin) [periplasm] => H+ [cytosol] + Hesperetin 3-O-Glucuronide (Aglycone Of Hesperidin) [cytosol]. Glucuronate transport in via proton symport Hesperetin 3-O-Glucuronide (Aglycone Of Hesperidin), periplasmatic, no gene assigned.
- Hesperetin 3-O-Glucuronide (Aglycone Of Hesperidin) [cytosol] => Hesperetin 3-O-Glucuronide (Aglycone Of Hesperidin) [periplasm]. beta-glucuronidase reaction product export Hesperetin 3-O-Glucuronide (Aglycone Of Hesperidin), periplasmatic, no gene assigned.
- Hesperetin 3-O-Sulfate [cytosol] => Hesperetin 3-O-Sulfate [periplasm]. beta-glucuronidase reaction product export Hesperetin 3-O-Sulfate, periplasmatic, no gene assigned.
- Hesperetin 3-O-Sulfate [extracellular space] <=> Hesperetin 3-O-Sulfate [periplasm]. Hesperetin 3-O-Sulfate diffusion extracellular to periplasm, no gene assigned.
- Hesperetin 7-O-Glucuronide 3-Sulfate [extracellular space] <=> Hesperetin 7-O-Glucuronide 3-Sulfate [periplasm]. Hesperetin 7-O-Glucuronide 3-Sulfate diffusion extracellular to periplasm, no gene assigned.
- H+ [periplasm] + Hesperetin 7-O-Glucuronide 3-Sulfate [periplasm] => H+ [cytosol] + Hesperetin 7-O-Glucuronide 3-Sulfate [cytosol]. Glucuronate transport in via proton symport Hesperetin 7-O-Glucuronide 3-Sulfate, periplasmatic, no gene assigned.
- Hesperetin 7-O-Glucuronide (Aglycone Of Hesperidin) [extracellular space] <=> Hesperetin 7-O-Glucuronide (Aglycone Of Hesperidin) [periplasm]. Hesperetin 7-O-Glucuronide (Aglycone Of Hesperidin) diffusion extracellular to periplasm, no gene assigned.
- H+ [periplasm] + Hesperetin 7-O-Glucuronide (Aglycone Of Hesperidin) [periplasm] => H+ [cytosol] + Hesperetin 7-O-Glucuronide (Aglycone Of Hesperidin) [cytosol]. Glucuronate transport in via proton symport Hesperetin 7-O-Glucuronide (Aglycone Of Hesperidin), periplasmatic, no gene assigned.
- Hesperetin 7-O-Glucuronide (Aglycone Of Hesperidin) [cytosol] => Hesperetin 7-O-Glucuronide (Aglycone Of Hesperidin) [periplasm]. beta-glucuronidase reaction product export Hesperetin 7-O-Glucuronide (Aglycone Of Hesperidin), periplasmatic, no gene assigned.
- Hesperetin 7-O-Sulfate [cytosol] => Hesperetin 7-O-Sulfate [periplasm]. beta-glucuronidase reaction product export Hesperetin 7-O-Sulfate, periplasmatic, no gene assigned.
- Hesperetin 7-O-Sulfate [extracellular space] <=> Hesperetin 7-O-Sulfate [periplasm]. Hesperetin 7-O-Sulfate diffusion extracellular to periplasm, no gene assigned.
- Hesperetin [cytosol] => Hesperetin [periplasm]. beta-glucuronidase reaction product export Hesperetin, periplasmatic, no gene assigned.
- Hesperetin [extracellular space] <=> Hesperetin [periplasm]. Hesperetin diffusion extracellular to periplasm, no gene assigned.
- Hypoxanthine [extracellular space] <=> Hypoxanthine [periplasm]. Hypoxanthine diffusion extracellular to periplasm, no gene assigned.
- Hypoxanthine [periplasm] => Hypoxanthine [cytosol]. Hypoxanthine transport irreversible, periplasmatic, no gene assigned.
- H+ [extracellular space] <=> H+ [periplasm]. proton diffusion extracellular to periplasm, no gene assigned.
- ibuprofen acyl glucuronide [extracellular space] <=> ibuprofen acyl glucuronide [periplasm]. ibuprofen acyl glucuronide diffusion extracellular to periplasm, no gene assigned.
- H+ [periplasm] + ibuprofen acyl glucuronide [periplasm] => H+ [cytosol] + ibuprofen acyl glucuronide [cytosol]. Glucuronate transport in via proton symport ibuprofen acyl glucuronide, periplasmatic, no gene assigned.
- ibuprofen-S [cytosol] => ibuprofen-S [periplasm]. beta-glucuronidase reaction product export ibuprofen-S, periplasmatic, no gene assigned.
- ibuprofen-S [extracellular space] <=> ibuprofen-S [periplasm]. ibuprofen-S diffusion extracellular to periplasm, no gene assigned.
- L-Idonate [extracellular space] <=> L-Idonate [periplasm]. L-Idonate diffusion extracellular to periplasm, no gene assigned.
- H+ [periplasm] + L-Idonate [periplasm] <=> H+ [cytosol] + L-Idonate [cytosol]. L-idonate transport via proton symport, reversible, periplasmatic (EC 3.6.3), no gene assigned.
- L-isoleucine [extracellular space] <=> L-isoleucine [periplasm]. L-isoleucine diffusion extracellular to periplasm, no gene assigned.
- ATP [cytosol] + H2O [cytosol] + L-isoleucine [periplasm] => ADP [cytosol] + H+ [cytosol] + L-isoleucine [cytosol] + phosphate [cytosol]. L-isoleucine transport via ABC system, periplasmatic, no gene assigned.
- H+ [periplasm] + L-isoleucine [periplasm] <=> H+ [cytosol] + L-isoleucine [cytosol]. L-isoleucine reversible transport via proton symport, periplasmatic, no gene assigned.
- L-isoleucine [periplasm] + Sodium [periplasm] => L-isoleucine [cytosol] + Sodium [cytosol]. Transport of L-Isoleucine  via Sodium Symport, periplasmatic, no gene assigned.
- Indomethacin Glucuronide [extracellular space] <=> Indomethacin Glucuronide [periplasm]. Indomethacin Glucuronide diffusion extracellular to periplasm, no gene assigned.
- H+ [periplasm] + Indomethacin Glucuronide [periplasm] => H+ [cytosol] + Indomethacin Glucuronide [cytosol]. Glucuronate transport in via proton symport Indomethacin Glucuronide, periplasmatic, no gene assigned.
- Indomethacin [cytosol] => Indomethacin [periplasm]. beta-glucuronidase reaction product export Indomethacin, periplasmatic, no gene assigned.
- Indomethacin [extracellular space] <=> Indomethacin [periplasm]. Indomethacin diffusion extracellular to periplasm, no gene assigned.
- indole-3-acetate [extracellular space] <=> indole-3-acetate [periplasm]. indole-3-acetate diffusion extracellular to periplasm, no gene assigned.
- H+ [periplasm] + indole-3-acetate [periplasm] <=> H+ [cytosol] + indole-3-acetate [cytosol]. Indole-3-acetate transport in via proton symport reversible, periplasmatic, no gene assigned.
- Indole [extracellular space] <=> Indole [periplasm]. Indole diffusion extracellular to periplasm, no gene assigned.
- H+ [periplasm] + Indole [periplasm] <=> H+ [cytosol] + Indole [cytosol]. Indole transport via proton symport, reversible, periplasmatic, no gene assigned.
- Inosine [extracellular space] <=> Inosine [periplasm]. Inosine diffusion extracellular to periplasm, no gene assigned.
- H+ [periplasm] + Inosine [periplasm] <=> H+ [cytosol] + Inosine [cytosol]. Inosine Transport in via Proton Symport, Reversible, periplasmatic, no gene assigned.
- Indanyl Glucuronide M1 [extracellular space] <=> Indanyl Glucuronide M1 [periplasm]. Indanyl Glucuronide M1 diffusion extracellular to periplasm, no gene assigned.
- H+ [periplasm] + Indanyl Glucuronide M1 [periplasm] => H+ [cytosol] + Indanyl Glucuronide M1 [cytosol]. Glucuronate transport in via proton symport Indanyl Glucuronide M1, periplasmatic, no gene assigned.
- Indinavir [cytosol] => Indinavir [periplasm]. beta-glucuronidase reaction product export Indinavir, periplasmatic, no gene assigned.
- Indinavir [extracellular space] <=> Indinavir [periplasm]. Indinavir diffusion extracellular to periplasm, no gene assigned.
- Isethionic acid [extracellular space] <=> Isethionic acid [periplasm]. Isethionic acid diffusion extracellular to periplasm, no gene assigned.
- ATP [cytosol] + H2O [cytosol] + Isethionic acid [periplasm] => ADP [cytosol] + H+ [cytosol] + Isethionic acid [cytosol] + phosphate [cytosol]. isethionate transport via ABC system, periplasmatic, no gene assigned.
- Isoniazid [extracellular space] <=> Isoniazid [periplasm]. Isoniazid diffusion extracellular to periplasm, no gene assigned.
- Isoniazid [periplasm] <=> Isoniazid [cytosol]. Isoniazid permease, periplasmatic, no gene assigned.
- Isosorbide 5-Mononitrate 2-Beta-D-Glucuronide [extracellular space] <=> Isosorbide 5-Mononitrate 2-Beta-D-Glucuronide [periplasm]. Isosorbide 5-Mononitrate 2-Beta-D-Glucuronide diffusion extracellular to periplasm, no gene assigned.
- H+ [periplasm] + Isosorbide 5-Mononitrate 2-Beta-D-Glucuronide [periplasm] => H+ [cytosol] + Isosorbide 5-Mononitrate 2-Beta-D-Glucuronide [cytosol]. Glucuronate transport in via proton symport Isosorbide 5-Mononitrate 2-Beta-D-Glucuronide, periplasmatic, no gene assigned.
- Isosorbide 5-Mononitrate [cytosol] => Isosorbide 5-Mononitrate [periplasm]. beta-glucuronidase reaction product export Isosorbide 5-Mononitrate, periplasmatic, no gene assigned.
- Isosorbide 5-Mononitrate [extracellular space] <=> Isosorbide 5-Mononitrate [periplasm]. Isosorbide 5-Mononitrate  diffusion extracellular to periplasm, no gene assigned.
- Ketoprofen Glucuronide [extracellular space] <=> Ketoprofen Glucuronide [periplasm]. Ketoprofen Glucuronide diffusion extracellular to periplasm, no gene assigned.
- H+ [periplasm] + Ketoprofen Glucuronide [periplasm] => H+ [cytosol] + Ketoprofen Glucuronide [cytosol]. Glucuronate transport in via proton symport Ketoprofen Glucuronide, periplasmatic, no gene assigned.
- Ketoprofen (2-(3-Benzoylphenyl)Propionic Acid) [cytosol] => Ketoprofen (2-(3-Benzoylphenyl)Propionic Acid) [periplasm]. beta-glucuronidase reaction product export Ketoprofen (2-(3-Benzoylphenyl)Propionic Acid), periplasmatic, no gene assigned.
- Ketoprofen (2-(3-Benzoylphenyl)Propionic Acid) [extracellular space] <=> Ketoprofen (2-(3-Benzoylphenyl)Propionic Acid) [periplasm]. Ketoprofen (2-(3-Benzoylphenyl)Propionic Acid) diffusion extracellular to periplasm, no gene assigned.
- potassium [extracellular space] <=> potassium [periplasm]. potassium diffusion extracellular to periplasm, no gene assigned.
- potassium [periplasm] <=> potassium [cytosol]. potassium transport via uniport reversible (facilitated diffusion), periplasmatic, no gene assigned.
- H+ [periplasm] + potassium [cytosol] => H+ [cytosol] + potassium [periplasm]. potassium proton antiporter irreversible, periplasmatic, no gene assigned.
- Lactulose [extracellular space] <=> Lactulose [periplasm]. Lactulose diffusion extracellular to periplasm, no gene assigned.
- H+ [periplasm] + Lactulose [periplasm] <=> H+ [cytosol] + Lactulose [cytosol]. Lactulose transport via proton symport, periplasmatic, no gene assigned.
- D-lactate [extracellular space] <=> D-lactate [periplasm]. D-lactate diffusion extracellular to periplasm, no gene assigned.
- H+ [periplasm] + D-lactate [periplasm] <=> H+ [cytosol] + D-lactate [cytosol]. D-Lactate Transport via Proton Symport, periplasmatic, no gene assigned.
- L-lactate [extracellular space] <=> L-lactate [periplasm]. L-lactate diffusion extracellular to periplasm, no gene assigned.
- H+ [periplasm] + L-lactate [periplasm] <=> H+ [cytosol] + L-lactate [cytosol]. L-Lactate Reversible Transport via Proton Symport, periplasmatic, no gene assigned.
- Lactose [extracellular space] <=> Lactose [periplasm]. Lactose diffusion extracellular to periplasm, no gene assigned.
- ATP [cytosol] + H2O [cytosol] + Lactose [periplasm] => ADP [cytosol] + H+ [cytosol] + Lactose [cytosol] + phosphate [cytosol]. lactose transport via ABC system (import), periplasmatic, no gene assigned.
- H+ [periplasm] + Lactose [periplasm] <=> H+ [cytosol] + Lactose [cytosol]. Lactose transport via proton symport, periplasmatic, no gene assigned.
- L-cysteate(1-) [extracellular space] <=> L-cysteate(1-) [periplasm]. L-cysteate(1-) diffusion extracellular to periplasm, no gene assigned.
- L-cysteate(1-) [periplasm] + ATP [cytosol] + H2O [cytosol] => L-cysteate(1-) [cytosol] + ADP [cytosol] + H+ [cytosol] + phosphate [cytosol]. L-cysteate transport via ABC system, periplasmatic, no gene assigned.
- L-leucine [extracellular space] <=> L-leucine [periplasm]. L-leucine diffusion extracellular to periplasm, no gene assigned.
- ATP [cytosol] + H2O [cytosol] + L-leucine [periplasm] => ADP [cytosol] + H+ [cytosol] + L-leucine [cytosol] + phosphate [cytosol]. L-leucine transport via ABC system, periplasmatic, no gene assigned.
- H+ [periplasm] + L-leucine [periplasm] <=> H+ [cytosol] + L-leucine [cytosol]. L-leucine reversible transport via proton symport, periplasmatic, no gene assigned.
- L-leucine [periplasm] + Sodium [periplasm] => L-leucine [cytosol] + Sodium [cytosol]. Transport of L-Leucine via Sodium Symport, periplasmatic, no gene assigned.
- Losartan-E3174/ losartan-M6 [cytosol] => Losartan-E3174/ losartan-M6 [periplasm]. beta-glucuronidase reaction product export Losartan-E3174/ losartan-M6, periplasmatic, no gene assigned.
- Losartan-E3174/ losartan-M6 [extracellular space] <=> Losartan-E3174/ losartan-M6 [periplasm]. Losartan-E3174/ losartan-M6 diffusion extracellular to periplasm, no gene assigned.
- Losartan-N1-glucuronide [extracellular space] <=> Losartan-N1-glucuronide [periplasm]. Losartan-N1-glucuronide diffusion extracellular to periplasm, no gene assigned.
- H+ [periplasm] + Losartan-N1-glucuronide [periplasm] => H+ [cytosol] + Losartan-N1-glucuronide [cytosol]. Glucuronate transport in via proton symport Losartan-N1-glucuronide, periplasmatic, no gene assigned.
- Losartan-M4 (glucuronide derivative) [extracellular space] <=> Losartan-M4 (glucuronide derivative) [periplasm]. Losartan-M4 (glucuronide derivative) diffusion extracellular to periplasm, no gene assigned.
- H+ [periplasm] + Losartan-M4 (glucuronide derivative) [periplasm] => H+ [cytosol] + Losartan-M4 (glucuronide derivative) [cytosol]. Glucuronate transport in via proton symport Losartan-M4 (glucuronide derivative), periplasmatic, no gene assigned.
- Losartan-N2-glucuronide / Losartan-M7 [extracellular space] <=> Losartan-N2-glucuronide / Losartan-M7 [periplasm]. Losartan-N2-glucuronide / Losartan-M7 diffusion extracellular to periplasm, no gene assigned.
- H+ [periplasm] + Losartan-N2-glucuronide / Losartan-M7 [periplasm] => H+ [cytosol] + Losartan-N2-glucuronide / Losartan-M7 [cytosol]. Glucuronate transport in via proton symport Losartan-N2-glucuronide / Losartan-M7, periplasmatic, no gene assigned.
- Losartan [cytosol] => Losartan [periplasm]. beta-glucuronidase reaction product export Losartan, periplasmatic, no gene assigned.
- Losartan [extracellular space] <=> Losartan [periplasm]. Losartan diffusion extracellular to periplasm, no gene assigned.
- Glycodeoxycholic Acid [extracellular space] <=> Glycodeoxycholic Acid [periplasm]. Glycodeoxycholic Acid diffusion extracellular to periplasm, no gene assigned.
- Maltohexaose [extracellular space] <=> Maltohexaose [periplasm]. Maltohexaose diffusion extracellular to periplasm, no gene assigned.
- ATP [cytosol] + H2O [cytosol] + Maltohexaose [periplasm] => ADP [cytosol] + H+ [cytosol] + Maltohexaose [cytosol] + phosphate [cytosol]. maltohexaose transport via ABC system, periplasmatic, no gene assigned.
- maltotriose [extracellular space] <=> maltotriose [periplasm]. maltotriose diffusion extracellular to periplasm, no gene assigned.
- ATP [cytosol] + H2O [cytosol] + maltotriose [periplasm] => ADP [cytosol] + H+ [cytosol] + maltotriose [cytosol] + phosphate [cytosol]. Maltotriose transport via ABC system, periplasmatic (EC 3.6.3), no gene assigned.
- Maltose [extracellular space] <=> Maltose [periplasm]. Maltose diffusion extracellular to periplasm, no gene assigned.
- ATP [cytosol] + H2O [cytosol] + Maltose [periplasm] => ADP [cytosol] + H+ [cytosol] + Maltose [cytosol] + phosphate [cytosol]. maltose transport via ABC system, periplasmatic (EC 3.6.3.19), no gene assigned.
- Maltose [periplasm] + Phosphoenolpyruvate [cytosol] => Maltose 6-phosphate [cytosol] + Pyruvate [cytosol]. maltose transport via PEP:Pyr PTS, periplasmatic, no gene assigned.
- L-malate [extracellular space] <=> L-malate [periplasm]. (S)-malate(2-) diffusion extracellular to periplasm, no gene assigned.
- 2 H+ [periplasm] + L-malate [periplasm] => 2 H+ [cytosol] + L-malate [cytosol]. Malate transport via proton symport (2 H), periplasmatic, no gene assigned.
- H+ [periplasm] + L-malate [periplasm] <=> H+ [cytosol] + L-malate [cytosol]. L-malate reversible transport via proton symport, periplasmatic, no gene assigned.
- D-Mannose 6-phosphate [extracellular space] <=> D-Mannose 6-phosphate [periplasm]. D-Mannose 6-phosphate diffusion extracellular to periplasm, no gene assigned.
- D-Mannose 6-phosphate [periplasm] + 2 phosphate [cytosol] => D-Mannose 6-phosphate [cytosol] + 2 phosphate [periplasm]. Mannose-6-phosphate transport via phosphate antiport, periplasmatic, no gene assigned.
- mannotriose (beta-1,4) [extracellular space] <=> mannotriose (beta-1,4) [periplasm]. mannotriose (beta-1,4) diffusion extracellular to periplasm, no gene assigned.
- ATP [cytosol] + H2O [cytosol] + mannotriose (beta-1,4) [periplasm] => ADP [cytosol] + H+ [cytosol] + mannotriose (beta-1,4) [cytosol] + phosphate [cytosol]. mannotriose transport via ABC transporter, periplasmatic, no gene assigned.
- D-Mannose [extracellular space] <=> D-Mannose [periplasm]. D-Mannose diffusion extracellular to periplasm, no gene assigned.
- ATP [cytosol] + H2O [cytosol] + D-Mannose [periplasm] => ADP [cytosol] + H+ [cytosol] + D-Mannose [cytosol] + phosphate [cytosol]. mannose transport via ABC transporter, periplasmatic, no gene assigned.
- D-Mannose [periplasm] + Phosphoenolpyruvate [cytosol] => D-Mannose 6-phosphate [cytosol] + Pyruvate [cytosol]. D-mannose transport via PEP:Pyr PTS, periplasmatic, no gene assigned.
- Midazolam-Glucuronide [extracellular space] <=> Midazolam-Glucuronide [periplasm]. Midazolam-Glucuronide diffusion extracellular to periplasm, no gene assigned.
- H+ [periplasm] + Midazolam-Glucuronide [periplasm] => H+ [cytosol] + Midazolam-Glucuronide [cytosol]. Glucuronate transport in via proton symport Midazolam-glucuronide, periplasmatic, no gene assigned.
- Midazolam Glucuronide [extracellular space] <=> Midazolam Glucuronide [periplasm]. Midazolam Glucuronide diffusion extracellular to periplasm, no gene assigned.
- H+ [periplasm] + Midazolam Glucuronide [periplasm] => H+ [cytosol] + Midazolam Glucuronide [cytosol]. Glucuronate transport in via proton symport Midazolam Glucuronide, periplasmatic, no gene assigned.
- Midazolam [cytosol] => Midazolam [periplasm]. beta-glucuronidase reaction product export Midazolam, periplasmatic, no gene assigned.
- Midazolam [extracellular space] <=> Midazolam [periplasm]. Midazolam diffusion extracellular to periplasm, no gene assigned.
- Melibiose [extracellular space] <=> Melibiose [periplasm]. Melibiose diffusion extracellular to periplasm, no gene assigned.
- H+ [periplasm] + Melibiose [periplasm] <=> H+ [cytosol] + Melibiose [cytosol]. Melibiose transport in via symport, reversible, periplasmatic, no gene assigned.
- methanol [extracellular space] <=> methanol [periplasm]. methanol diffusion extracellular to periplasm, no gene assigned.
- methanol [periplasm] <=> methanol [cytosol]. Methanol Diffusion, periplasmatic, no gene assigned.
- L-methionyl-L-alanine [extracellular space] <=> L-methionyl-L-alanine [periplasm]. L-methionyl-L-alanine diffusion extracellular to periplasm, no gene assigned.
- ATP [cytosol] + H2O [cytosol] + L-methionyl-L-alanine [periplasm] => ADP [cytosol] + H+ [cytosol] + L-methionyl-L-alanine [cytosol] + phosphate [cytosol]. L-methionyl-L-alanine transport via ABC system, periplasmatic, no gene assigned.
- L-methionine-R-sulfoxide [extracellular space] <=> L-methionine-R-sulfoxide [periplasm]. L-methionine-R-sulfoxide diffusion extracellular to periplasm, no gene assigned.
- ATP [cytosol] + H2O [cytosol] + L-methionine-R-sulfoxide [periplasm] => ADP [cytosol] + H+ [cytosol] + L-methionine-R-sulfoxide [cytosol] + phosphate [cytosol]. L-methionine R-oxide transport via ABC system, periplasmatic, no gene assigned.
- L-Methionine Sulfoxide [extracellular space] <=> L-Methionine Sulfoxide [periplasm]. L-Methionine Sulfoxide diffusion extracellular to periplasm, no gene assigned.
- ATP [cytosol] + H2O [cytosol] + L-Methionine Sulfoxide [periplasm] => ADP [cytosol] + H+ [cytosol] + L-Methionine Sulfoxide [cytosol] + phosphate [cytosol]. L-methionine S-oxide transport via ABC system, periplasmatic, no gene assigned.
- D-Methionine [extracellular space] <=> D-Methionine [periplasm]. D-Methionine diffusion extracellular to periplasm, no gene assigned.
- ATP [cytosol] + H2O [cytosol] + D-Methionine [periplasm] => ADP [cytosol] + H+ [cytosol] + D-Methionine [cytosol] + phosphate [cytosol]. D-methionine transport via ABC system, periplasmatic, no gene assigned.
- L-methionine [extracellular space] <=> L-methionine [periplasm]. L-methionine diffusion extracellular to periplasm, no gene assigned.
- magnesium [extracellular space] <=> magnesium [periplasm]. magnesium diffusion extracellular to periplasm, no gene assigned.
- ATP [cytosol] + H2O [cytosol] + magnesium [periplasm] => ADP [cytosol] + H+ [cytosol] + magnesium [cytosol] + phosphate [cytosol]. magnesium transport via ABC system, periplasmatic, no gene assigned.
- magnesium [cytosol] <=> magnesium [periplasm]. magnesium transport in/out via permease (no H+), periplasmatic, no gene assigned.
- Misonidazole Glucuronide [extracellular space] <=> Misonidazole Glucuronide [periplasm]. Misonidazole Glucuronide diffusion extracellular to periplasm, no gene assigned.
- H+ [periplasm] + Misonidazole Glucuronide [periplasm] => H+ [cytosol] + Misonidazole Glucuronide [cytosol]. Glucuronate transport in via proton symport Misonidazole Glucuronide, periplasmatic, no gene assigned.
- Misonidazole [cytosol] => Misonidazole [periplasm]. beta-glucuronidase reaction product export Misonidazole, periplasmatic, no gene assigned.
- Misonidazole [extracellular space] <=> Misonidazole [periplasm]. Misonidazole diffusion extracellular to periplasm, no gene assigned.
- Menaquinone 8 [cytosol] <=> Menaquinone 8 [periplasm]. Menaquinone Secretion/ Uptake (Menaquinone 8), periplasmatic, no gene assigned.
- Menaquinone 8 [extracellular space] <=> Menaquinone 8 [periplasm]. Menaquinone 8 diffusion extracellular to periplasm, no gene assigned.
- Mn2+ [extracellular space] <=> Mn2+ [periplasm]. Mn2+ diffusion extracellular to periplasm, no gene assigned.
- H+ [periplasm] + Mn2+ [periplasm] => H+ [cytosol] + Mn2+ [cytosol]. manganese transport in via proton symport, periplasmatic, no gene assigned.
- D-Mannitol [extracellular space] <=> D-Mannitol [periplasm]. D-Mannitol diffusion extracellular to periplasm, no gene assigned.
- D-Mannitol [periplasm] + Phosphoenolpyruvate [cytosol] => D-Mannitol 1-phosphate [cytosol] + Pyruvate [cytosol]. mannitol transport via PEP:Pyr PTS, periplasmatic, no gene assigned.